One subsystem of athaliana (AuReMe/aureme_docker), a genome-scale metabolic model of an organism or community that the file does not name: 9 reactions and 22 genes.

1. isopentenyl-diphosphate delta-isomerase II / isopentenyl diphosphate:dimethylallyl diphosphate isomerase II (IPP2), EC 5.3.3.2
   Isopentenyl diphosphate <=> Dimethylallyl diphosphate  (cytosol)
   Genes: Q42553_AT3G02780 or Q38929_AT5G16440

2. geranylgeranyl pyrophosphate synthase, putative / GGPP synthetase, putative / farnesyltranstransferase, putative, EC 2.5.1.29
   Dimethylallyl diphosphate + Isopentenyl diphosphate => Pyrophosphate_c + Geranyl diphosphate  (cytosol)
   Genes: O04046_AT2G23800 or B6DVJ8_AT2G23800 or P34802_AT4G36810 or Q0WUL9_AT4G36810

3. geranylgeranyl pyrophosphate synthase, putative / GGPP synthetase, putative / farnesyltranstransferase, putative, EC 2.5.1.29
   Geranyl diphosphate + Isopentenyl diphosphate => Pyrophosphate_c + trans,trans-Farnesyl diphosphate  (cytosol)
   Genes: O04046_AT2G23800 or B6DVJ8_AT2G23800 or P34802_AT4G36810 or Q0WUL9_AT4G36810

4. dehydrodolichyl diphosphate synthase / DEDOL-PP synthase (DPS), EC 2.5.1.-, 2.5.1.31
   trans,trans-Farnesyl diphosphate + Isopentenyl diphosphate <=> trans,trans,cis-Geranylgeranyl diphosphate + Pyrophosphate_c  (cytosol)
   Genes: Q76FS5_AT1G17050 or Q5HZ00_AT1G17050 or Q0WUA3_AT1G60600 or Q8S948_AT1G78510 or O80458_AT2G23410 or O80575_AT2G44050 or O64886_AT2G44520 or B5X0P4_AT5G58770 or Q56Y11_AT5G58770

5. dehydrodolichyl diphosphate synthase / DEDOL-PP synthase (DPS), EC 2.5.1.31
   trans,trans,cis-Geranylgeranyl diphosphate + 7 Isopentenyl diphosphate => di-trans,poly-cis-Undecaprenyl diphosphate + 7 Pyrophosphate_c  (cytosol)
   Genes: O80458_AT2G23410 or B5X0P4_AT5G58770 or Q56Y11_AT5G58770

6. geranylgeranyl pyrophosphate synthase, putative / GGPP synthetase, putative / farnesyltranstransferase, putative, EC 2.5.1.29
   trans,trans-Farnesyl diphosphate + Isopentenyl diphosphate => Pyrophosphate_c + Geranylgeranyl diphosphate  (cytosol)
   Genes: O04046_AT2G23800 or B6DVJ8_AT2G23800 or P34802_AT4G36810 or Q0WUL9_AT4G36810

7. farnesyl-diphosphate farnesyltransferase 1 / squalene synthase 1 (SQS1), EC 2.5.1.21
   2 trans,trans-Farnesyl diphosphate + NADPH + H+_c => Squalene + 2 Pyrophosphate_c + NADP+  (cytosol)
   Genes: P53799_AT4G34640 or O65688_AT4G34650 or O23118_AT4G34650

8. squalene monooxygenase, putative / squalene epoxidase, putative, EC 1.14.99.7
   Squalene + Reduced acceptor + Oxygen_c => (S)-2,3-Epoxysqualene + Acceptor + H2O_c  (cytosol)
   Genes: Q9SM02_AT1G58440 or Q8VYH2_AT4G37760

9. strictosidine synthase family protein, EC 4.3.3.2
   Tryptamine + Secologanin => 3-alpha(S)-Strictosidine + H2O_c  (cytosol)
   Genes: Q9C9C2_AT1G74010 or P94111_AT1G74020

Subsystem: Terpenoid biosynthesis